Ubiquinone and other terpenoid-quinone biosynthesis in Salmonella enterica subsp enterica serovar Senftenberg str SS209
Subsystem of AGORA2 Salmonella enterica subsp enterica serovar Senftenberg str SS209, a genome-scale metabolic model of Salmonella enterica subsp enterica serovar Senftenberg str SS209, version 2.01. It holds 23 reactions and 17 genes.

1. oxidoreductase (2OMMBOX), EC 1.14.13.-
   2-Octaprenyl-3-methyl-6-methoxy-1,4-benzoquinone + NADPH + O2 => H2O + NADP+ + 2-Octaprenyl-3-methyl-5-hydroxy-6-methoxy-1,4-benzoquinone  (cytosol)
   Genes: 1147753.3.4878_16.peg
   MetaNetX MNXR60025

2. 3-demethylubiquinone-9 3-o-methyltransferase (DMQMT2), EC 2.1.1.64
   S-Adenosyl-L-methionine + 2-Octaprenyl-3-methyl-5-hydroxy-6-methoxy-1,4-benzoquinone <=> S-Adenosyl-L-homocysteine + Ubiquinone-8  (cytosol)
   Genes: 1147753.3.2825_11.peg or 1147753.3.2825_11.peg or 1147753.3.3554_11.peg or 1147753.3.3554_11.peg
   MetaNetX MNXR85363

3. S-adenosylmethione:2-demthylmenaquinone methyltransferase (menaquinone 8) (AMMQT8r)
   2-Demethylmenaquinone 8 + S-Adenosyl-L-methionine <=> S-Adenosyl-L-homocysteine + H+ + Menaquinone 8  (cytosol)
   Genes: 1147753.3.43.peg
   MetaNetX MNXR68360

4. S-adenosylmethione:2-demthylmenaquinole methyltransferase (menaquinone 8) (AMMQLT8), EC 2.1.1.163
   2-Demethylmenaquinol 8 + S-Adenosyl-L-methionine => S-Adenosyl-L-homocysteine + H+ + Menaquinol 8  (cytosol)
   MetaNetX MNXR710

5. Chorismate pyruvate lyase (CHRPL), EC 4.1.3.40
   chorismate => 4-hydroxybenzoate + Pyruvate  (cytosol)
   Genes: 1147753.3.3874_1.peg
   MetaNetX MNXR1161

6. Hydroxybenzoate octaprenyltransferase (HBZOPT), EC 2.5.1.39
   4-hydroxybenzoate + all-trans-Octaprenyl diphosphate => 3-Octaprenyl-4-hydroxybenzoate + Diphosphate  (cytosol)
   Genes: 1147753.3.3873_4.peg
   MetaNetX MNXR55621

7. Octaprenyl-hydroxybenzoate decarboxylase (OPHBDC), EC 4.1.1.-
   3-Octaprenyl-4-hydroxybenzoate + H+ => 2-Octaprenylphenol + CO2  (cytosol)
   Genes: 1147753.3.35_6.peg
   MetaNetX MNXR3978

8. 2-Octaprenylphenol hydroxylase (anaerobic) (OPHHX3)
   2-Octaprenylphenol + 2 ATP + 3 H2O + NAD+ => 2-Octaprenyl-6-hydroxyphenol + 2 ADP + 3 H+ + NADH + 2 phosphate  (cytosol)
   MetaNetX MNXR3981

9. 2-octaprenyl-6-hydroxyphenol methylase (OHPHM), EC 2.1.1.222, 2.1.1.64
   2-Octaprenyl-6-hydroxyphenol + S-Adenosyl-L-methionine => 2-Octaprenyl-6-methoxyphenol + S-Adenosyl-L-homocysteine + H+  (cytosol)
   Genes: 1147753.3.2825_11.peg or 1147753.3.2825_11.peg or 1147753.3.3554_11.peg or 1147753.3.3554_11.peg
   MetaNetX MNXR3953

10. 2-octaprenyl-6-methoxyphenol hydroxylase (2OMPHH), EC 1.14.13.-
   2-Octaprenyl-6-methoxyphenol + O2 => 2-Octaprenyl-6-methoxy-1,4-benzoquinone + H2O  (cytosol)
   Genes: 1147753.3.2748.peg
   MetaNetX MNXR80794

11. 2-octaprenyl-6-methoxyphenol hydroxylase (anaerobic) (OMPHHX3), EC 1.14.13.-
   2-Octaprenyl-6-methoxyphenol + 2 ATP + 3 H2O + NAD+ => 2-Octaprenyl-6-methoxy-1,4-benzoquinol + 2 ADP + 3 H+ + NADH + 2 phosphate  (cytosol)

12. 2-Octaprenyl-6-methoxy-benzoquinol methylase (OMBZLM), EC 2.1.1.201
   2-Octaprenyl-6-methoxy-1,4-benzoquinol + S-Adenosyl-L-methionine => 2-Octaprenyl-3-methyl-6-methoxy- 1,4-benzoquinol + S-Adenosyl-L-homocysteine + H+  (cytosol)
   MetaNetX MNXR69584

13. 2-Octaprenyl-3-methyl-6-methoxy-1,4-benzoquinol hydroxylase (anaerobic) (OMMBLHX3), EC 1.14.13.-
   2-Octaprenyl-3-methyl-6-methoxy- 1,4-benzoquinol + 2 ATP + 3 H2O + NAD+ => 2-Octaprenyl-3-methyl-5-hydroxy-6-methoxy-1,4-benzoquinol + 2 ADP + 3 H+ + NADH + 2 phosphate  (cytosol)
   MetaNetX MNXR69587

14. 3-Dimethylubiquinonol 3-methyltransferase (DMQMT), EC 2.1.1.64
   2-Octaprenyl-3-methyl-5-hydroxy-6-methoxy-1,4-benzoquinol + S-Adenosyl-L-methionine => S-Adenosyl-L-homocysteine + H+ + Ubiquinol-8  (cytosol)
   MetaNetX MNXR1632

15. isochorismate synthase (ICHORS), EC 5.4.99.6
   chorismate <=> Isochorismate  (cytosol)
   Genes: 1147753.3.2859.peg
   MetaNetX MNXR3070

16. 2-succinyl-5-enolpyruvyl-6-hydroxy-3-cyclohexene-1-carboxylic-acid synthase (SEPHCHS), EC 2.2.1.9
   2-Oxoglutarate + H+ + Isochorismate => 2-Succinyl-5-enolpyruvyl-6-hydroxy-3-cyclohexene-1-carboxylate + CO2  (cytosol)
   Genes: 1147753.3.2858.peg
   MetaNetX MNXR57284

17. 2-succinyl-6-hydroxy-2,4-cyclohexadiene-1-carboxylate synthase (SHCHCS3), EC 4.2.99.20
   2-Succinyl-5-enolpyruvyl-6-hydroxy-3-cyclohexene-1-carboxylate => 2-Succinyl-6-hydroxy-2,4-cyclohexadiene-1-carboxylate + Pyruvate  (cytosol)
   Genes: 1147753.3.2857.peg
   MetaNetX MNXR57288

18. O-succinylbenzoate-CoA synthase (SUCBZS), EC 4.2.1.-
   2-Succinyl-6-hydroxy-2,4-cyclohexadiene-1-carboxylate => H2O + o-Succinylbenzoate  (cytosol)
   Genes: 1147753.3.2855.peg
   MetaNetX MNXR4945

19. o-succinylbenzoate-CoA ligase (SUCBZL), EC 6.2.1.26
   ATP + CoA + o-Succinylbenzoate => AMP + Diphosphate + O-Succinylbenzoyl-CoA  (cytosol)
   Genes: 1147753.3.2854.peg
   MetaNetX MNXR4944

20. 1,4-dihydroxy-2-naphthoyl-CoA synthase (DHNAS)
   H+ + O-Succinylbenzoyl-CoA => 1,4-Dihydroxy-2-naphthoyl-CoA + H2O  (cytosol)
   Genes: SS209_RS20270

21. 1,4-dihydroxy-2-naphthoyl-CoA hydrolase (NCOAH)
   1,4-Dihydroxy-2-naphthoyl-CoA + H2O => CoA + 1,4-Dihydroxy-2-naphthoate + H+  (cytosol)
   Genes: 1147753.3.2089.peg

22. 1,4-dihydroxy-2-naphthoate octaprenyltransferase (DHNAOT)
   1,4-Dihydroxy-2-naphthoate + all-trans-Octaprenyl diphosphate => 2-Demethylmenaquinone 8 + CO2 + H+ + Diphosphate  (cytosol)
   Genes: 1147753.3.2526.peg

23. naphthoate synthase (NPHS), EC 4.1.3.36
   O-Succinylbenzoyl-CoA => CoA + 1,4-Dihydroxy-2-naphthoate  (cytosol)
   Genes: 1147753.3.2856.peg
   MetaNetX MNXR3857